citrate lyase activation in Klebsiella variicola
Subsystem of Klebsiella_variicola_Metacyc (JunGeng/Microbiota-D3), a genome-scale metabolic model of Klebsiella variicola. It holds 3 reactions and 4 genes.

1. 2-(5''-triphosphoribosyl)-3'-dephosphocoenzyme-A synthase;triphosphoribosyl-dephospho-CoA synthase, EC 2.4.2.52
   ATP + 3'-dephospho-CoA + H+ => 2'-(5''-triphospho-alpha-D-ribosyl)-3'-dephospho-CoA + adenine  (system)
   Genes: WP_012542885.1 or WP_032754281.1

2. apo-citrate lyase phosphoribosyl-dephospho-CoA transferase, EC 2.7.7.61
   2'-(5''-triphospho-alpha-D-ribosyl)-3'-dephospho-CoA + APO-CITRATE-LYASE => HOLO-CITRATE-LYASE + diphosphate + H+  (system)
   Genes: WP_040972911.1

3. [citrate [pro-3S]-lyase] ligase, EC 6.2.1.22
   acetate + ATP + HOLO-CITRATE-LYASE => AMP + CITRATE-LYASE + diphosphate  (system)
   Genes: WP_040972889.1

Genes: WP_012542885.1, WP_032754281.1, WP_040972889.1, WP_040972911.1